A KEGG organism pathway
Organism: Methanobacterium alkalithermotolerans (Prokaryotes > Archaea > Methanobacteriota > Methanobacterium) (part 4 of 4)
The steps and any description are KEGG's general ones. This genome's genes are matched to them by orthology.

[Further reactions]
* L-Cysteate <=> 3-Sulfopyruvate. L-Cysteate + 2-Oxoglutarate <=> 3-Sulfopyruvate + L-Glutamate (R02433, EC 2.6.1.1). Catalysed by aspartate aminotransferase: HYG87_08985.
* 3-Sulfinylpyruvate <=> 3-Sulfino-L-alanine. 3-Sulfino-L-alanine + 2-Oxoglutarate <=> 3-Sulfinylpyruvate + L-Glutamate (R02619, EC 2.6.1.1). Catalysed by aspartate aminotransferase: HYG87_08985.
* L-Cysteine + [Enzyme]-cysteine <=> [Enzyme]-S-sulfanylcysteine. [Enzyme]-cysteine + L-Cysteine <=> [Enzyme]-S-sulfanylcysteine + L-Alanine (R07460, EC 2.8.1.7). Catalysed by cysteine desulfurase: nifS (HYG87_01460), HYG87_09510.
* 3-Sulfino-L-alanine <=> Hypotaurine. 3-Sulfino-L-alanine <=> Hypotaurine + CO2 (R02466, EC 4.1.1.15). Catalysed by glutamate decarboxylase: HYG87_02260.
* Taurine <=> L-Cysteate. L-Cysteate <=> Taurine + CO2 (R01682, EC 4.1.1.15). Catalysed by glutamate decarboxylase: HYG87_02260.
* Mercaptopyruvate <=> L-Cysteine. L-Cysteine + 2-Oxoglutarate <=> Mercaptopyruvate + Glutamate (R00896, EC 2.6.1.1). Catalysed by aspartate aminotransferase: HYG87_08985.
* Phosphoenolpyruvate <=> Enolpyruvoyl-2-diphospho-5'-guanosine. Phosphoenolpyruvate + GTP <=> Enolpyruvoyl-2-diphospho-5'-guanosine + Diphosphate (R12646, EC 2.7.7.105). Catalysed by 2-phospho-L-lactate/phosphoenolpyruvate guanylyltransferase: cofC.
* Enolpyruvoyl-2-diphospho-5'-guanosine <=> Dehydro coenzyme F420-0. Enolpyruvoyl-2-diphospho-5'-guanosine + 7,8-Didemethyl-8-hydroxy-5-deazariboflavin <=> GMP + Dehydro coenzyme F420-0 (R12648, EC 2.7.8.28). Catalysed by LPPG:FO 2-phospho-L-lactate transferase: HYG87_04415.
* 2-Oxoglutarate <=> Succinyl-CoA. 2-Oxoglutarate + CoA + NAD+ <=> Succinyl-CoA + CO2 + NADH + H+ (R08549, EC 1.2.1.105). Catalysed by dihydrolipoyl dehydrogenase: HYG87_07625.
* D-Glutamate <=> D-Glutamine. D-Glutamine + H2O <=> D-Glutamate + Ammonia (R01579, EC 3.5.1.2). Catalysed by phosphoribosylformylglycinamidine synthase subunit PurQ / glutaminase: purQ.
* 5'-Methylthioadenosine <=> 5'-S-Methyl-5'-thioinosine. 5'-Methylthioadenosine + H2O <=> 5'-S-Methyl-5'-thioinosine + Ammonia (R09660, EC 3.5.4.31). Catalysed by 5-methylthioadenosine/S-adenosylhomocysteine deaminase: HYG87_06805.
* 5'-S-Methyl-5'-thioinosine <=> S-Methyl-5-thio-D-ribose 1-phosphate. 5'-S-Methyl-5'-thioinosine + Orthophosphate <=> Hypoxanthine + S-Methyl-5-thio-D-ribose 1-phosphate (R09668, EC 2.4.2.44). Catalysed by 5'-methylthioinosine phosphorylase: mtnP (HYG87_07375).
* L-Phenylalanine <=> 2-Phenylacetamide. L-Phenylalanine + Oxygen <=> 2-Phenylacetamide + CO2 (R00698, EC 1.11.1.21). Catalysed by catalase-peroxidase: katG (HYG87_04145).
* 4-Coumaryl alcohol <=> p-Hydroxyphenyl lignin (R04007, EC 1.11.1.21). Catalysed by catalase-peroxidase: katG.
* Coniferyl alcohol <=> Guaiacyl lignin (R02596, EC 1.11.1.21). Catalysed by catalase-peroxidase: katG.
* Sinapyl alcohol <=> Syringyl lignin (R03919, EC 1.11.1.21). Catalysed by catalase-peroxidase: katG.
* Itaconate <=> Itaconyl-CoA. ATP + Itaconate + CoA <=> ADP + Orthophosphate + Itaconyl-CoA (R02404, EC 6.2.1.5). Catalysed by succinyl-CoA synthetase alpha subunit: sucD; succinyl-CoA synthetase beta subunit: sucC.
* 6-Deoxy-5-ketofructose 1-phosphate <=> 2-Amino-3,7-dideoxy-D-threo-hept-6-ulosonic acid. L-Aspartate 4-semialdehyde + 6-Deoxy-5-ketofructose 1-phosphate <=> 2-Amino-3,7-dideoxy-D-threo-hept-6-ulosonic acid + Hydroxypyruvaldehyde phosphate (R08568, EC 2.2.1.10). Catalysed by fructose-bisphosphate aldolase / 2-amino-3,7-dideoxy-D-threo-hept-6-ulosonate synthase: HYG87_09830.
* 2-Amino-3,7-dideoxy-D-threo-hept-6-ulosonic acid <=> 3-Dehydroquinate. 2-Amino-3,7-dideoxy-D-threo-hept-6-ulosonic acid + H2O + NAD+ <=> 3-Dehydroquinate + Ammonia + NADH + H+ (R08569, EC 1.4.1.24). Catalysed by 3-dehydroquinate synthase II: HYG87_09825.
* Guanosine 3'-diphosphate 5'-triphosphate <=> Guanosine 3',5'-bis(diphosphate). Guanosine 3'-diphosphate 5'-triphosphate + H2O <=> Guanosine 3',5'-bis(diphosphate) + Orthophosphate (R03409, EC 3.6.1.11, 3.6.1.40). Catalysed by exopolyphosphatase / guanosine-5'-triphosphate,3'-diphosphate pyrophosphatase: HYG87_08155.
* GTP <=> 3',5'-Cyclic GMP. GTP <=> 3',5'-Cyclic GMP + Diphosphate (R00434, EC 4.6.1.1). Catalysed by adenylate cyclase, class 2: cyaB (HYG87_07550).
* GMP <=> Guanosine. ATP + Guanosine <=> ADP + GMP (R01228, EC 2.7.1.73). Catalysed by nucleoside kinase: HYG87_07025.
* Xanthosine 5'-phosphate <=> Xanthosine. Xanthosine 5'-phosphate + H2O <=> Xanthosine + Orthophosphate (R02719, EC 3.1.3.5). Catalysed by 5'/3'-nucleotidase: surE.
* dGTP <=> dGMP. dGTP + H2O <=> dGMP + Diphosphate (R01855, EC 3.6.1.-). Catalysed by XTP/dITP diphosphohydrolase: HYG87_06325.
* Deoxyguanosine <=> dGMP. dGMP + H2O <=> Deoxyguanosine + Orthophosphate (R01968, EC 3.1.3.5). Catalysed by 5'/3'-nucleotidase: surE.
* GTP <=> 2-Amino-5-formylamino-6-(5-phospho-D-ribosylamino)pyrimidin-4(3H)-one. GTP + 3 H2O <=> 2-Amino-5-formylamino-6-(5-phospho-D-ribosylamino)pyrimidin-4(3H)-one + 2 Orthophosphate (R07306, EC 3.5.4.29). Catalysed by GTP cyclohydrolase IIa: HYG87_04420.
* 2-Amino-5-formylamino-6-(5-phospho-D-ribosylamino)pyrimidin-4(3H)-one <=> 2,5-Diamino-6-(5-phospho-D-ribosylamino)pyrimidin-4(3H)-one. 2-Amino-5-formylamino-6-(5-phospho-D-ribosylamino)pyrimidin-4(3H)-one + H2O <=> 2,5-Diamino-6-(5-phospho-D-ribosylamino)pyrimidin-4(3H)-one + Formate (R09374, EC 3.5.1.102). Catalysed by 2-amino-5-formylamino-6-ribosylaminopyrimidin-4(3H)-one 5'-monophosphate deformylase: arfB (HYG87_02460).
* GTP <=> 7,8-Dihydroneopterin 2',3'-cyclic phosphate. GTP + H2O <=> 7,8-Dihydroneopterin 2',3'-cyclic phosphate + Formate + Diphosphate (R10348, EC 3.5.4.39). Catalysed by GTP cyclohydrolase IV: HYG87_05120.
* GTP <=> dGTP. GTP + Formate <=> dGTP + CO2 + H2O (R11633, EC 1.1.98.6). Catalysed by ribonucleoside-triphosphate reductase (formate): nrdD (HYG87_06990).
* L-Methionine <=> Methanethiol. O-Acetyl-L-homoserine + Methanethiol <=> L-Methionine + Acetate (R00651, EC 2.5.1.49). Catalysed by O-acetylhomoserine (thiol)-lyase: HYG87_01450.
* AMP <=> Adenine. AMP + Diphosphate <=> Adenine + 5-Phospho-alpha-D-ribose 1-diphosphate (R00190, EC 2.4.2.7). Catalysed by adenine phosphoribosyltransferase: HYG87_05810.
* ATP <=> 3',5'-Cyclic AMP. ATP <=> 3',5'-Cyclic AMP + Diphosphate (R00089, EC 4.6.1.1). Catalysed by adenylate cyclase, class 2: cyaB.
* dADP <=> dAMP. ATP + dAMP <=> ADP + dADP (R01547, EC 2.7.4.3). Catalysed by adenylate kinase: HYG87_07680, HYG87_09250; adenylate kinase: HYG87_07500.
* dAMP <=> Deoxyadenosine. dAMP + H2O <=> Deoxyadenosine + Orthophosphate (R02088, EC 3.1.3.5). Catalysed by 5'/3'-nucleotidase: surE.
* ATP <=> dATP. ATP + Formate <=> dATP + CO2 + H2O (R11634, EC 1.1.98.6). Catalysed by ribonucleoside-triphosphate reductase (formate): nrdD.
* 1-(5'-Phosphoribosyl)-5-amino-4-imidazolecarboxamide <=> 5-Amino-4-imidazolecarboxyamide. 1-(5'-Phosphoribosyl)-5-amino-4-imidazolecarboxamide + Diphosphate <=> 5-Amino-4-imidazolecarboxyamide + 5-Phospho-alpha-D-ribose 1-diphosphate (R04378, EC 2.4.2.7). Catalysed by adenine phosphoribosyltransferase: HYG87_05810.
* IMP <=> Inosine. ATP + Inosine <=> ADP + IMP (R01131, EC 2.7.1.73). Catalysed by nucleoside kinase: HYG87_07025.
* Hypoxanthine <=> Adenine. Adenine + H2O <=> Hypoxanthine + Ammonia (R01244, EC 3.5.4.2). Catalysed by adenine deaminase: ade (HYG87_03625).
* 2-Oxobutanoate <=> Propanoyl-CoA. 2 Oxidized ferredoxin + 2-Oxobutanoate + CoA <=> 2 Reduced ferredoxin + Propanoyl-CoA + CO2 + 2 H+ (R01199, EC 1.2.7.1). Catalysed by pyruvate ferredoxin oxidoreductase alpha subunit: porA; pyruvate ferredoxin oxidoreductase beta subunit: HYG87_08045; pyruvate ferredoxin oxidoreductase delta subunit: HYG87_08055; pyruvate ferredoxin oxidoreductase gamma subunit: HYG87_08060.
* (S)-3-Methyl-2-oxopentanoic acid <=> (S)-2-Methylbutanoyl-CoA. (S)-3-Methyl-2-oxopentanoic acid + CoA + 2 Oxidized ferredoxin <=> (S)-2-Methylbutanoyl-CoA + CO2 + 2 Reduced ferredoxin + H+ (R08567, EC 1.2.7.7). Catalysed by 2-oxoisovalerate ferredoxin oxidoreductase alpha subunit: HYG87_02765; 2-oxoisovalerate ferredoxin oxidoreductase beta subunit: HYG87_02770; 2-oxoisovalerate ferredoxin oxidoreductase delta subunit: HYG87_02760.
* D-Fructose 1-phosphate <=> Glycerone phosphate. D-Fructose 1-phosphate <=> Glycerone phosphate + D-Glyceraldehyde (R02568, EC 4.1.2.13). Catalysed by fructose 1,6-bisphosphate aldolase/phosphatase: HYG87_07800; fructose-bisphosphate aldolase / 2-amino-3,7-dideoxy-D-threo-hept-6-ulosonate synthase: HYG87_09830.
* CMP <=> Cytidine. CMP + H2O <=> Cytidine + Orthophosphate (R00511, EC 3.1.3.5). Catalysed by 5'/3'-nucleotidase: surE.
* Uracil <=> Cytosine. Cytosine + H2O <=> Uracil + Ammonia (R00974, EC 3.5.4.1). Catalysed by cytosine/creatinine deaminase: HYG87_05595, HYG87_07000.
* CMP <=> Cytidine. ATP + Cytidine <=> ADP + CMP (R00513, EC 2.7.1.213). Catalysed by nucleoside kinase: HYG87_07025.
* CDP <=> CMP. ATP + CMP <=> ADP + CDP (R00512, EC 2.7.4.25). Catalysed by CMP/dCMP kinase: HYG87_09265.
* dCTP <=> dUTP. dCTP + H2O <=> dUTP + Ammonia (R02325, EC 3.5.4.13). Catalysed by dCTP deaminase: HYG87_08735.
* dUDP <=> dUMP. ATP + dUMP <=> ADP + dUDP (R02098, EC 2.7.4.9). Catalysed by dTMP kinase: HYG87_04615, tmk.
* dUTP <=> UTP. UTP + Formate <=> dUTP + CO2 + H2O (R11635, EC 1.1.98.6). Catalysed by ribonucleoside-triphosphate reductase (formate): nrdD.
* CTP <=> dCTP. CTP + Formate <=> dCTP + CO2 + H2O (R11636, EC 1.1.98.6). Catalysed by ribonucleoside-triphosphate reductase (formate): nrdD.
* L-Serine <=> 5,10-Methylenetetrahydromethanopterin. L-Serine + 5,6,7,8-Tetrahydromethanopterin <=> 5,10-Methylenetetrahydromethanopterin + Glycine + H2O (R09099, EC 2.1.2.1). Catalysed by glycine hydroxymethyltransferase: HYG87_06120.
* Protoporphyrin <=> Magnesium protoporphyrin. ATP + Protoporphyrin + Magnesium cation + H2O <=> ADP + Orthophosphate + Magnesium protoporphyrin + 2 H+ (R03877, EC 6.6.1.1). Catalysed by magnesium chelatase subunit D: HYG87_01120; magnesium chelatase subunit I: HYG87_00340.
* alpha-D-Ribose 1-phosphate <=> D-Ribose 5-phosphate (R01057, EC 5.4.2.2). Catalysed by phosphomannomutase / phosphoglucomutase: glmM.
* UMP <=> Uridine. UMP + H2O <=> Uridine + Orthophosphate (R00963, EC 3.1.3.5). Catalysed by 5'/3'-nucleotidase: surE.
* UMP <=> Uracil. UMP + Diphosphate <=> Uracil + 5-Phospho-alpha-D-ribose 1-diphosphate (R00966, EC 2.4.2.9). Catalysed by uracil phosphoribosyltransferase: upp (HYG87_04765).
* Riboflavin <=> FMN. CTP + Riboflavin <=> CDP + FMN (R08574, EC 2.7.1.161). Catalysed by riboflavin kinase, archaea type: HYG87_06785.
* Thiamin diphosphate <=> Thiamin triphosphate. Thiamin diphosphate + ADP <=> Thiamin triphosphate + AMP (R11319, EC 2.7.4.3). Catalysed by adenylate kinase: HYG87_07680, HYG87_09250.
* Inositol 1-phosphate <=> myo-Inositol. Inositol 1-phosphate + H2O <=> myo-Inositol + Orthophosphate (R01185, EC 3.1.3.25). Catalysed by myo-inositol-1(or 4)-monophosphatase: HYG87_03650.
* L-Aspartate 4-semialdehyde <=> L-Homocysteine. Hydrogen sulfide + L-Aspartate 4-semialdehyde + 2 Reduced ferredoxin + 2 H+ <=> L-Homocysteine + H2O + 2 Oxidized ferredoxin (R12505, EC 2.8.1.16). Catalysed by L-aspartate semialdehyde sulfurtransferase: HYG87_03580; L-aspartate semialdehyde sulfurtransferase ferredoxin: HYG87_03575.
* L-Homocysteine <=> Hydrogen sulfide. L-Homocysteine + H2O <=> Hydrogen sulfide + Ammonia + 2-Oxobutanoate (R01283, EC 4.4.1.2). Catalysed by cystathionine gamma-lyase / homocysteine desulfhydrase: HYG87_01500.
* meso-2,6-Diaminoheptanedioate <=> UDP-N-acetylmuramoyl-L-alanyl-gamma-D-glutamyl-meso-2,6-diaminopimelate. ATP + UDP-N-acetylmuramoyl-L-alanyl-D-glutamate + meso-2,6-Diaminoheptanedioate <=> ADP + Orthophosphate + UDP-N-acetylmuramoyl-L-alanyl-gamma-D-glutamyl-meso-2,6-diaminopimelate (R02788, EC 6.3.2.13). Catalysed by UDP-N-acetylmuramoyl-L-alanyl-D-glutamate--2,6-diaminopimelate ligase: HYG87_02965.
* UDP-N-acetylmuramoyl-L-alanyl-D-glutamyl-6-carboxy-L-lysyl-D-alanyl-D-alanine <=> Undecaprenyl-diphospho-N-acetylmuramoyl-L-alanyl-D-glutamyl-meso-2,6-diaminopimeloyl-D-alanyl-D-alanine. UDP-N-acetylmuramoyl-L-alanyl-D-glutamyl-6-carboxy-L-lysyl-D-alanyl-D-alanine + di-trans,poly-cis-Undecaprenyl phosphate <=> UMP + Undecaprenyl-diphospho-N-acetylmuramoyl-L-alanyl-D-glutamyl-meso-2,6-diaminopimeloyl-D-alanyl-D-alanine (R05630, EC 2.7.8.13). Catalysed by phospho-N-acetylmuramoyl-pentapeptide-transferase: HYG87_02970.
* Undecaprenyl-diphospho-N-acetylmuramoyl-L-alanyl-D-glutamyl-meso-2,6-diaminopimeloyl-D-alanyl-D-alanine <=> Undecaprenyl-diphospho-N-acetylmuramoyl-(N-acetylglucosamine)-L-alanyl-D-glutamyl-meso-2,6-diaminopimeloyl-D-alanyl-D-alanine. Undecaprenyl-diphospho-N-acetylmuramoyl-L-alanyl-D-glutamyl-meso-2,6-diaminopimeloyl-D-alanyl-D-alanine + UDP-N-acetyl-alpha-D-glucosamine <=> Undecaprenyl-diphospho-N-acetylmuramoyl-(N-acetylglucosamine)-L-alanyl-D-glutamyl-meso-2,6-diaminopimeloyl-D-alanyl-D-alanine + UDP (R05032, EC 2.4.1.227). Catalysed by UDP-N-acetylglucosamine--N-acetylmuramyl-(pentapeptide) pyrophosphoryl-undecaprenol N-acetylglucosamine transferase: HYG87_07620.
* 3-Hydroxyanthranilate <=> Cinnavalininate. 2 3-Hydroxyanthranilate + 4 Oxygen <=> Cinnavalininate + 2 Superoxide + 2 Hydrogen peroxide + 2 H+ (R02670, EC 1.11.1.21). Catalysed by catalase-peroxidase: katG.
* Nicotinate D-ribonucleotide <=> Deamino-NAD+. Deamino-NAD+ + H2O <=> AMP + Nicotinate D-ribonucleotide (R03004, EC 3.6.1.22). Catalysed by NAD+ diphosphatase: nudC (HYG87_02850).
* Nicotinate D-ribonucleotide <=> Nicotinate D-ribonucleoside. Nicotinate D-ribonucleotide + H2O <=> Nicotinate D-ribonucleoside + Orthophosphate (R03346, EC 3.1.3.5). Catalysed by 5'/3'-nucleotidase: surE.
* NAD+ <=> NADP+. ATP + NAD+ <=> ADP + NADP+ (R00104, EC 2.7.1.23). Catalysed by NAD+ kinase: HYG87_03655.
* dCDP <=> dCMP. ATP + dCMP <=> ADP + dCDP (R01665, EC 2.7.4.25). Catalysed by CMP/dCMP kinase: HYG87_09265.
* 4-Methyl-2-oxopentanoate <=> 3-Methylbutanoyl-CoA. 4-Methyl-2-oxopentanoate + CoA + 2 Oxidized ferredoxin <=> 3-Methylbutanoyl-CoA + CO2 + 2 Reduced ferredoxin + H+ (R08566, EC 1.2.7.7). Catalysed by 2-oxoisovalerate ferredoxin oxidoreductase alpha subunit: HYG87_02765; 2-oxoisovalerate ferredoxin oxidoreductase beta subunit: HYG87_02770; 2-oxoisovalerate ferredoxin oxidoreductase delta subunit: HYG87_02760.
* L-Alanine <=> Pyruvate. L-Alanine + NAD+ + H2O <=> Pyruvate + Ammonia + NADH + H+ (R00396, EC 1.4.1.1). Catalysed by alanine dehydrogenase: HYG87_06755.
* Formylmethanofuran <=> Formate. Formylmethanofuran + H2O <=> Formate + Methanofuran (R08060, EC 1.2.7.12). Catalysed by formylmethanofuran dehydrogenase subunit A: HYG87_07105; formylmethanofuran dehydrogenase subunit B: HYG87_07115; formylmethanofuran dehydrogenase subunit C: HYG87_07110; formylmethanofuran dehydrogenase subunit D: HYG87_07100; 4Fe-4S ferredoxin: HYG87_07085; 4Fe-4S ferredoxin: HYG87_07090, HYG87_07175; 4Fe-4S ferredoxin: HYG87_07095; formylmethanofuran dehydrogenase subunit E: HYG87_07785.
* Links Coenzyme M + 5-Methyl-H4SPT and 2-(Methylthio)ethanesulfonate + Tetrahydrosarcinapterin. 5-Methyl-H4SPT + Coenzyme M + 2 Sodium cation(side 1) <=> Tetrahydrosarcinapterin + 2-(Methylthio)ethanesulfonate + 2 Sodium cation(side 2) (R12291, EC 7.2.1.4). Catalysed by tetrahydromethanopterin S-methyltransferase subunit A: mtrA; tetrahydromethanopterin S-methyltransferase subunit B: mtrB; tetrahydromethanopterin S-methyltransferase subunit C: mtrC; tetrahydromethanopterin S-methyltransferase subunit D: mtrD; tetrahydromethanopterin S-methyltransferase subunit E: HYG87_04980; tetrahydromethanopterin S-methyltransferase subunit F: mtrF; tetrahydromethanopterin S-methyltransferase subunit G: mtrG; tetrahydromethanopterin S-methyltransferase subunit H: mtrH.
* Indole <=> L-Tryptophan. L-Serine + Indole <=> L-Tryptophan + H2O (R00674, EC 4.2.1.20). Catalysed by tryptophan synthase alpha chain: trpA; tryptophan synthase beta chain: trpB; tryptophan synthase beta chain: HYG87_06660.
* O-Phospho-L-serine <=> L-Cysteine. O-Phospho-L-serine + Hydrogen sulfide <=> L-Cysteine + Orthophosphate (R07274, EC 2.5.1.47). Catalysed by cysteine synthase: cysK.
* Thymidine <=> dTMP. dTMP + H2O <=> Thymidine + Orthophosphate (R01569, EC 3.1.3.5). Catalysed by 5'/3'-nucleotidase: surE.
* Biotin <=> Biotinyl-5'-AMP. ATP + Biotin <=> Diphosphate + Biotinyl-5'-AMP (R01074, EC 6.3.4.15). Catalysed by BirA family transcriptional regulator, biotin operon repressor / biotin---[acetyl-CoA-carboxylase] ligase: HYG87_09105.
* Biotinyl-5'-AMP <=> Holo-[carboxylase]. Biotinyl-5'-AMP + Apo-[carboxylase] <=> AMP + Holo-[carboxylase] (R05145, EC 6.3.4.15). Catalysed by BirA family transcriptional regulator, biotin operon repressor / biotin---[acetyl-CoA-carboxylase] ligase: HYG87_09105.
* S-Adenosyl-L-homocysteine <=> S-Inosyl-L-homocysteine. S-Adenosyl-L-homocysteine + H2O <=> S-Inosyl-L-homocysteine + Ammonia (R00193, EC 3.5.4.28). Catalysed by 5-methylthioadenosine/S-adenosylhomocysteine deaminase: HYG87_06805.
* S-Inosyl-L-homocysteine <=> L-Homocysteine. S-Inosyl-L-homocysteine + H2O <=> Inosine + L-Homocysteine (R12588, EC 3.13.1.9). Catalysed by S-inosyl-L-homocysteine hydrolase: HYG87_07585.
* 4a-Hydroxytetrahydrobiopterin <=> Dihydrobiopterin. 4a-Hydroxytetrahydrobiopterin <=> Dihydrobiopterin + H2O (R04734, EC 4.2.1.96). Catalysed by 4a-hydroxytetrahydrobiopterin dehydratase: HYG87_08390.
* Reduced FMN <=> Prenylated FMNH2. Dimethylallyl phosphate + Reduced FMN <=> Prenylated FMNH2 + Orthophosphate (R11225, EC 2.5.1.129). Catalysed by flavin prenyltransferase: HYG87_10325.
* 5,6,7,8-Tetrahydromethanopterin + Formaldehyde <=> 5,10-Methylenetetrahydromethanopterin. 5,6,7,8-Tetrahydromethanopterin + Formaldehyde <=> 5,10-Methylenetetrahydromethanopterin + H2O (R08058, EC 4.2.1.147). Catalysed by bifunctional enzyme Fae/Hps: HYG87_06650.
* Methylamine <=> N-Methyl-L-glutamate. Methylamine + L-Glutamate <=> Ammonia + N-Methyl-L-glutamate (R01586, EC 2.1.1.21). Catalysed by methylamine---glutamate N-methyltransferase subunit A: HYG87_10110; methylamine---glutamate N-methyltransferase subunit B: HYG87_10105; methylamine---glutamate N-methyltransferase subunit C: HYG87_10095.
* Molybdoenzyme molybdenum cofactor <=> Guanylyl molybdenum cofactor. Molybdoenzyme molybdenum cofactor + GTP <=> Guanylyl molybdenum cofactor + Diphosphate (R11581, EC 2.7.7.77). Catalysed by molybdenum cofactor guanylyltransferase: HYG87_10365.
* Molybdoenzyme molybdenum cofactor <=> Cytidylyl molybdenum cofactor. Molybdoenzyme molybdenum cofactor + CTP <=> Cytidylyl molybdenum cofactor + Diphosphate (R11582, EC 2.7.7.76). Catalysed by molybdenum cofactor cytidylyltransferase: HYG87_00230.
* Propanoate <=> Propanoyl-CoA. ATP + Propanoate + CoA <=> AMP + Diphosphate + Propanoyl-CoA (R00925, EC 6.2.1.1). Catalysed by acetyl-CoA synthetase: acs, HYG87_02755.
* myo-Inositol 4-phosphate <=> myo-Inositol. myo-Inositol 4-phosphate + H2O <=> myo-Inositol + Orthophosphate (R01186, EC 3.1.3.25). Catalysed by myo-inositol-1(or 4)-monophosphatase: HYG87_03650.
* Creatinine <=> N-Methylhydantoin. Creatinine + H2O <=> N-Methylhydantoin + Ammonia (R02922, EC 3.5.4.21). Catalysed by cytosine/creatinine deaminase: HYG87_05595, HYG87_07000.
* CDP-diacylglycerol + Phosphatidylglycerol <=> Cardiolipin. Phosphatidylglycerol + CDP-diacylglycerol <=> Cardiolipin + CMP (R02030, EC 2.7.8.41). Catalysed by cardiolipin synthase (CMP-forming): HYG87_02515.
* D-Glucose 6-phosphate <=> 1D-myo-Inositol 3-phosphate (R07324, EC 5.5.1.4). Catalysed by myo-inositol-1-phosphate synthase: HYG87_04665.
* L-Asparagine <=> L-Aspartate. ATP + L-Aspartate + L-Glutamine + H2O <=> AMP + Diphosphate + L-Asparagine + L-Glutamate (R00578, EC 6.3.5.4). Catalysed by asparagine synthase (glutamine-hydrolysing): asnB (HYG87_01290), HYG87_01925.
* ITP <=> IDP. ITP + H2O <=> IDP + Orthophosphate (R00719, EC 3.6.1.73). Catalysed by inosine/xanthosine triphosphatase: yjjX (HYG87_09000).
* ITP <=> IMP. ITP + H2O <=> IMP + Diphosphate (R00720, EC 3.6.1.66). Catalysed by XTP/dITP diphosphohydrolase: HYG87_06325.
* ITP <=> IDP. ATP + IDP <=> ADP + ITP (R00722, EC 2.7.4.6). Catalysed by nucleoside-diphosphate kinase: ndk.
* O-Acetyl-L-homoserine <=> L-Homocysteine. O-Acetyl-L-homoserine + Hydrogen sulfide <=> L-Homocysteine + Acetate (R01287, EC 2.5.1.49). Catalysed by O-acetylhomoserine (thiol)-lyase: HYG87_01450.
* 5-Methylcytosine <=> Thymine. 5-Methylcytosine + H2O <=> Thymine + Ammonia (R01411, EC 3.5.4.1). Catalysed by cytosine/creatinine deaminase: HYG87_05595, HYG87_07000.
* Deoxycytidine <=> dCMP. dCMP + H2O <=> Deoxycytidine + Orthophosphate (R01664, EC 3.1.3.5). Catalysed by 5'/3'-nucleotidase: surE.
* (R)-S-Lactoylglutathione <=> (R)-Lactate. (R)-S-Lactoylglutathione + H2O <=> Glutathione + (R)-Lactate (R01736, EC 3.1.2.6). Catalysed by hydroxyacylglutathione hydrolase: HYG87_04560.
* O-Acetyl-L-homoserine <=> L-Homoserine. Acetyl-CoA + L-Homoserine <=> CoA + O-Acetyl-L-homoserine (R01776, EC 2.3.1.31). Catalysed by homoserine O-acetyltransferase/O-succinyltransferase: HYG87_01455, HYG87_08570.
* O-Acetyl-L-homoserine <=> L-Homocysteine. O-Acetyl-L-homoserine + Thiosulfate + Thioredoxin + H+ <=> L-Homocysteine + Sulfite + Thioredoxin disulfide + Acetate (R02026). Catalysed by O-acetylhomoserine (thiol)-lyase: HYG87_01450.
* (S)-Lactaldehyde <=> (S)-Lactate. (S)-Lactaldehyde + NAD+ + H2O <=> (S)-Lactate + NADH + H+ (R01446, EC 1.2.1.22). Catalysed by lactaldehyde dehydrogenase: HYG87_03975.
* Nicotinamide-beta-riboside <=> Nicotinamide D-ribonucleotide. Nicotinamide D-ribonucleotide + H2O <=> Nicotinamide-beta-riboside + Orthophosphate (R02323, EC 3.1.3.5). Catalysed by 5'/3'-nucleotidase: surE.
* Nicotinamide D-ribonucleotide <=> NAD+. NAD+ + H2O <=> AMP + Nicotinamide D-ribonucleotide (R00103, EC 3.6.1.22). Catalysed by NAD+ diphosphatase: nudC.
* Nicotinamide D-ribonucleotide <=> NAD+. ATP + Nicotinamide D-ribonucleotide <=> Diphosphate + NAD+ (R00137, EC 2.7.7.1). Catalysed by nicotinamide-nucleotide adenylyltransferase: HYG87_10310.
* Deoxyuridine <=> dUMP. dUMP + H2O <=> Deoxyuridine + Orthophosphate (R02102, EC 3.1.3.5). Catalysed by 5'/3'-nucleotidase: surE.
* 2-Deoxy-D-ribose 5-phosphate <=> D-Glyceraldehyde 3-phosphate. 2-Deoxy-D-ribose 5-phosphate <=> D-Glyceraldehyde 3-phosphate + Acetaldehyde (R01066, EC 4.1.2.4). Catalysed by deoxyribose-phosphate aldolase: deoC (HYG87_03430).
* UDP-N-acetylmuramoyl-L-alanine <=> UDP-N-acetylmuramoyl-L-alanyl-D-glutamate. ATP + UDP-N-acetylmuramoyl-L-alanine + D-Glutamate <=> ADP + Orthophosphate + UDP-N-acetylmuramoyl-L-alanyl-D-glutamate (R02783, EC 6.3.2.9). Catalysed by UDP-N-acetylmuramoylalanine--D-glutamate ligase: HYG87_00245.
* UDPMurNAc(oyl-L-Ala-D-gamma-Glu-L-Lys-D-Ala-D-Ala) <=> MurAc(oyl-L-Ala-D-gamma-Glu-L-Lys-D-Ala-D-Ala)-diphospho-undecaprenol. UDPMurNAc(oyl-L-Ala-D-gamma-Glu-L-Lys-D-Ala-D-Ala) + di-trans,poly-cis-Undecaprenyl phosphate <=> UMP + MurAc(oyl-L-Ala-D-gamma-Glu-L-Lys-D-Ala-D-Ala)-diphospho-undecaprenol (R05629, EC 2.7.8.13). Catalysed by phospho-N-acetylmuramoyl-pentapeptide-transferase: HYG87_02970.
* MurAc(oyl-L-Ala-D-gamma-Glu-L-Lys-D-Ala-D-Ala)-diphospho-undecaprenol <=> Undecaprenyl-diphospho-N-acetylmuramoyl-(N-acetylglucosamine)-L-alanyl-gamma-D-glutamyl-L-lysyl-D-alanyl-D-alanine. MurAc(oyl-L-Ala-D-gamma-Glu-L-Lys-D-Ala-D-Ala)-diphospho-undecaprenol + UDP-N-acetyl-alpha-D-glucosamine <=> Undecaprenyl-diphospho-N-acetylmuramoyl-(N-acetylglucosamine)-L-alanyl-gamma-D-glutamyl-L-lysyl-D-alanyl-D-alanine + UDP (R05662, EC 2.4.1.227). Catalysed by UDP-N-acetylglucosamine--N-acetylmuramyl-(pentapeptide) pyrophosphoryl-undecaprenol N-acetylglucosamine transferase: HYG87_07620.
* XTP <=> Xanthosine 5'-phosphate. XTP + H2O <=> Xanthosine 5'-phosphate + Diphosphate (R02720, EC 3.6.1.66). Catalysed by XTP/dITP diphosphohydrolase: HYG87_06325.
* Reduced coenzyme F420 <=> Coenzyme F420. Coenzyme F420 + Hydrogen <=> Reduced coenzyme F420 (R03025, EC 1.12.98.1). Catalysed by coenzyme F420 hydrogenase subunit alpha: frhA (HYG87_05710); coenzyme F420 hydrogenase subunit beta: HYG87_00830, frhB (HYG87_05695), HYG87_10100, HYG87_10910; coenzyme F420 hydrogenase subunit delta: frhD (HYG87_05705); coenzyme F420 hydrogenase subunit gamma: frhG (HYG87_05700).
* 2-Carboxy-2,5-dihydro-5-oxofuran-2-acetate <=> 2-Oxo-2,3-dihydrofuran-5-acetate. 2-Carboxy-2,5-dihydro-5-oxofuran-2-acetate <=> 2-Oxo-2,3-dihydrofuran-5-acetate + CO2 (R03470, EC 4.1.1.44). Catalysed by 4-carboxymuconolactone decarboxylase: HYG87_07045, HYG87_09855.
* 3'-AMP <=> Adenosine. 3'-AMP + H2O <=> Adenosine + Orthophosphate (R01562, EC 3.1.3.6). Catalysed by 5'/3'-nucleotidase: surE.
* 3'-UMP <=> Uridine. 3'-UMP + H2O <=> Uridine + Orthophosphate (R01877, EC 3.1.3.6). Catalysed by 5'/3'-nucleotidase: surE.
* Carbamate <=> Carbamoyl phosphate. ATP + Carbamate <=> ADP + Carbamoyl phosphate (R01395, EC 6.3.5.5). Catalysed by carbamoyl-phosphate synthase large subunit: HYG87_02195, carB; carbamoyl-phosphate synthase small subunit: carA.
* L-Selenocysteine <=> L-Alanine + Hydrogen selenide. L-Selenocysteine + Reduced acceptor <=> Hydrogen selenide + L-Alanine + Acceptor (R03599, EC 4.4.1.16). Catalysed by cysteine desulfurase / selenocysteine lyase: HYG87_06170.
* Selenophosphoric acid <=> L-Selenocysteinyl-tRNA(Sec). L-Seryl-tRNA(Sec) + Selenophosphoric acid <=> L-Selenocysteinyl-tRNA(Sec) + Orthophosphate (R08219, EC 2.9.1.1). Catalysed by L-seryl-tRNA(Ser) seleniumtransferase: HYG87_09095.
* Glutaminyl-tRNA <=> L-Glutamyl-tRNA(Gln). Glutaminyl-tRNA + L-Glutamate + Orthophosphate + ADP <=> L-Glutamyl-tRNA(Gln) + L-Glutamine + ATP + H2O (R03905, EC 6.3.5.7). Catalysed by aspartyl-tRNA(Asn)/glutamyl-tRNA(Gln) amidotransferase subunit A: gatA (HYG87_06765); aspartyl-tRNA(Asn)/glutamyl-tRNA(Gln) amidotransferase subunit B: gatB (HYG87_05550); aspartyl-tRNA(Asn)/glutamyl-tRNA(Gln) amidotransferase subunit C: gatC (HYG87_01285); glutamyl-tRNA(Gln) amidotransferase subunit E: gatE (HYG87_02780); glutamyl-tRNA(Gln) amidotransferase subunit D: gatD (HYG87_02775).
* 3'-CMP <=> Cytidine. 3'-CMP + H2O <=> Cytidine + Orthophosphate (R02370, EC 3.1.3.6). Catalysed by 5'/3'-nucleotidase: surE.
* L-Selenocystathionine <=> Selenohomocysteine. L-Selenocystathionine + H2O <=> Selenohomocysteine + Ammonia + Pyruvate (R04941, EC 4.4.1.13). Catalysed by cysteine-S-conjugate beta-lyase: HYG87_01375.
* Selenohomocysteine <=> L-Selenomethionine. Selenohomocysteine + 5-Methyltetrahydropteroyltri-L-glutamate <=> L-Selenomethionine + Tetrahydropteroyltri-L-glutamate (R09365, EC 2.1.1.14). Catalysed by 5-methyltetrahydropteroyltriglutamate--homocysteine methyltransferase: HYG87_03195.
* L-Selenomethionine <=> Selenomethionyl-tRNA(Met). ATP + L-Selenomethionine + tRNA(Met) <=> AMP + Diphosphate + Selenomethionyl-tRNA(Met) (R04773, EC 6.1.1.10). Catalysed by methionyl-tRNA synthetase: metG (HYG87_09800).
* Guanosine 3'-phosphate <=> Guanosine. Guanosine 3'-phosphate + H2O <=> Guanosine + Orthophosphate (R02148, EC 3.1.3.6). Catalysed by 5'/3'-nucleotidase: surE.
* Cobalt-precorrin 3 <=> Cobalt-precorrin 4. Cobalt-precorrin 3 + S-Adenosyl-L-methionine <=> Cobalt-precorrin 4 + S-Adenosyl-L-homocysteine (R05809, EC 2.1.1.131). Catalysed by precorrin-3B C17-methyltransferase / cobalt-factor III methyltransferase: cobJ.
* Propan-2-ol <=> Acetone. Acetone + NADPH + H+ <=> Propan-2-ol + NADP+ (R01550, EC 1.1.1.80). Catalysed by isopropanol dehydrogenase (NADP+): HYG87_06875.
* (S)-2-Aminobutanoate <=> 2-Oxobutanoate. (S)-2-Aminobutanoate + 2-Oxoglutarate <=> 2-Oxobutanoate + L-Glutamate (R10991, EC 2.6.1.42). Catalysed by branched-chain amino acid aminotransferase: HYG87_06365.

[Other genes on the map]
* atwA (HYG87_01060): methyl coenzyme M reductase system, component A2 [K00400]
* atwA (HYG87_04430): methyl coenzyme M reductase system, component A2 [K00400]
* HYG87_10305: ABC transporter ATP-binding protein [K00400]
* ahaH (HYG87_03905): ATP synthase archaeal subunit H [K02107]
* HYG87_03875: ATP synthase subunit A [K02117; EC 7.1.2.2, 7.2.2.1]
* HYG87_03870: ATP synthase subunit B [K02118]
* HYG87_03885: V-type ATP synthase subunit C [K02119]
* HYG87_03865: V-type ATP synthase subunit D [K02120]
* HYG87_03890: V-type ATP synthase subunit E [K02121]
* HYG87_03880: V-type ATP synthase subunit F [K02122]
* HYG87_03900: V-type ATP synthase subunit I [K02123]
* HYG87_03895: V-type ATP synthase subunit K [K02124]
* mcrC (HYG87_04995): methyl-coenzyme M reductase I operon protein C [K03421]
* mcrD (HYG87_00770): methyl-coenzyme M reductase operon protein D [K03422]
* mcrD (HYG87_05000): methyl-coenzyme M reductase operon protein D [K03422]

Name of this pathway: Metabolic pathways - Methanobacterium alkalithermotolerans
KEGG pathway meme01100

[Modules complete in this genome]
* Lysine biosynthesis, DAP aminotransferase pathway, aspartate => lysine (M00527)
* Valine/isoleucine biosynthesis, pyruvate => valine / 2-oxobutanoate => isoleucine (M00019)
* Cysteine biosynthesis, serine => cysteine (M00021)
* Tryptophan biosynthesis, chorismate => tryptophan (M00023)
* Coenzyme M biosynthesis (M00358)
* Methanogenesis, acetate => methane (M00357)
* C10-C20 isoprenoid biosynthesis, bacteria (M00364)
* C10-C20 isoprenoid biosynthesis, archaea (M00365)
* Ornithine biosynthesis, glutamate => ornithine (M00028)
* Adenine ribonucleotide biosynthesis, IMP => ADP,ATP (M00049)
* De novo pyrimidine biosynthesis, glutamine (+ PRPP) => UMP (M00051)
* Pyrimidine ribonucleotide biosynthesis, UMP => UDP/UTP,CDP/CTP (M00052)
* Ectoine biosynthesis, aspartate => ectoine (M00033)
* beta-Oxidation, acyl-CoA synthesis (M00086)
* PRPP biosynthesis, ribose-5P => PRPP (M00005)
* F420 biosynthesis, archaea (M00378)
* Isoleucine biosynthesis, pyruvate => 2-oxobutanoate (M00535)
* Incomplete reductive citrate cycle, acetyl-CoA => oxoglutarate (M00620)
* Acetyl-CoA pathway, CO2 => acetyl-CoA (M00422)
* 2-Oxocarboxylic acid chain extension, 2-oxoglutarate => 2-oxoadipate => 2-oxopimelate => 2-oxosuberate (M00608)
* Methanogenesis, CO2 => methane (M00567)
* V/A-type ATPase, prokaryotes (M00159)
* Pentose phosphate pathway, archaea, fructose-6P => ribose-5P (M00580)
* Leucine biosynthesis, 2-oxoisovalerate => 2-oxoisocaproate (M00432)
* CAM (Crassulacean acid metabolism), dark (M00168)
* Pyruvate oxidation, pyruvate => acetyl-CoA (M00307)
* Nitrogen fixation, nitrogen => ammonia (M00175)
* C5 isoprenoid biosynthesis, mevalonate pathway, archaea (M00849)
* Arginine biosynthesis, ornithine => arginine (M00844)
* dTDP-L-Rha biosynthesis, Glc-1P => dTDP-L-Rha (M00793)
* Molybdenum cofactor biosynthesis, GTP => molybdenum cofactor (M00880)
* UDP-GlcNAc biosynthesis, prokaryotes, Fru-6P => UDP-GlcNAc (M00909)
* Pyridoxal phosphate biosynthesis, R5P + glyceraldehyde-3P + glutamine => pyridoxal-P (M00916)
* Thiamine biosynthesis, archaea, AIR (+ NAD+) => TMP/TPP (M00896)
* Cobalamin biosynthesis, anaerobic, uroporphyrinogen III => sirohydrochlorin => cobyrinate a,c-diamide (M00924)
* Bacterioruberin biosynthesis, archaea, lycopene => bacterioruberin (M01041)
* UDP-ManNAcA biosynthesis, UDP-GlcNAc => UDP-ManNAcA (M01014)

[Related pathways]
* Glycolysis / Gluconeogenesis; Citrate cycle (TCA cycle); Pentose phosphate pathway; Pentose and glucuronate interconversions; Fructose and mannose metabolism; Galactose metabolism; Fatty acid biosynthesis; Fatty acid degradation; Ubiquinone and other terpenoid-quinone biosynthesis; Oxidative phosphorylation; Arginine biosynthesis; Purine metabolism; Pyrimidine metabolism; Alanine, aspartate and glutamate metabolism; Glycine, serine and threonine metabolism; Monobactam biosynthesis; Cysteine and methionine metabolism; Valine, leucine and isoleucine degradation; Valine, leucine and isoleucine biosynthesis; Lysine biosynthesis; Lysine degradation; Arginine and proline metabolism; Histidine metabolism; Tyrosine metabolism; Phenylalanine metabolism; Benzoate degradation; Tryptophan metabolism; Phenylalanine, tyrosine and tryptophan biosynthesis; Novobiocin biosynthesis; beta-Alanine metabolism; Taurine and hypotaurine metabolism; Selenocompound metabolism; D-Amino acid metabolism; Starch and sucrose metabolism; Amino sugar and nucleotide sugar metabolism; Streptomycin biosynthesis; Polyketide sugar unit biosynthesis; Acarbose and validamycin biosynthesis; Exopolysaccharide biosynthesis; Teichoic acid biosynthesis; Inositol phosphate metabolism; Glycerophospholipid metabolism; Pyruvate metabolism; Glyoxylate and dicarboxylate metabolism; Nitrotoluene degradation; Propanoate metabolism; Butanoate metabolism; C5-Branched dibasic acid metabolism; One carbon pool by folate; Methane metabolism; Carbon fixation by Calvin cycle; Other carbon fixation pathways; Thiamine metabolism; Riboflavin metabolism; Vitamin B6 metabolism; Nicotinate and nicotinamide metabolism; Pantothenate and CoA biosynthesis; Biotin metabolism; Lipoic acid metabolism; Folate biosynthesis; Porphyrin metabolism; Terpenoid backbone biosynthesis; Carotenoid biosynthesis; Nitrogen metabolism; Sulfur metabolism; Biosynthesis of various plant secondary metabolites
